Glycine, serine, alanine, and threonine metabolism in Burkholderia cepacia ATCC 25416 UCB 717
Subsystem of EMBL GEMs Burkholderia cepacia ATCC 25416 UCB 717, a genome-scale metabolic model of Burkholderia cepacia ATCC 25416 UCB 717. It holds 4 reactions and 5 genes.
The model file names no subsystems; reactions are grouped by the subsystem or pathway that their identifiers have in BiGG, VMH, KEGG or MetaCyc, so a group may be only a fragment of its pathway.

reaction | equation | compartment | EC | gene rule | PMID
Glycine C acetyltransferase  irreversible | L-2-Amino-3-oxobutanoate + Coenzyme A → Acetyl-CoA + Glycine | cytosol | 2.3.1.37 | BURCE16_RS29470 | -
HSDx | L-Homoserine + Nicotinamide adenine dinucleotide ⇌ L-Aspartate 4-semialdehyde + H+ + Nicotinamide adenine dinucleotide - reduced | cytosol | 1.1.1.3 | BURCE16_RS09875 | -
L-allo-Threonine Aldolase | L-Allo-threonine → Acetaldehyde + Glycine | cytosol | 4.1.2.5 | WP_027788263.1 or WP_027790371.1 | -
Threonine aldolase | L-Threonine → Acetaldehyde + Glycine | cytosol | 4.1.2.5 | WP_027788263.1 or WP_027789732.1 or WP_027790371.1 | -